Pathway: Degradation of aromatic compounds - Candidatus Ishikawaella capsulata
KEGG pathway icp01220
Organism: Candidatus Ishikawaella capsulata (Prokaryotes > Bacteria > Enterobacteria > Ishikawella)
Derived from the reference map by orthology, which does not show that the pathway is active here.
Class: Pathway map

[Reactions]
- Phenol => 4-Hydroxybenzoate. 4-Hydroxybenzoate <=> Phenol + CO2 (R01238, EC 4.1.1.61). Catalysed by flavin prenyltransferase: ubiX (ICMP_045).
